One subsystem of MegaModel for ASV00004;seqs=6473178;samples=1764 from 2 members (ModelSEED/MicrobiomeNotebooks), a genome-scale metabolic model of an organism or community that the file does not name: 12 reactions and 2 genes.
The model file names no subsystems; reactions are grouped by the subsystem or pathway that their identifiers have in BiGG, VMH, KEGG or MetaCyc, so a group may be only a fragment of its pathway.

reaction | equation | compartment | EC | gene rule | PMID
Orotidine-5-phosphate pyrophosphate phosphoribosyltransferase | Orotate + 5-Phospho-alpha-D-ribose 1-diphosphate => Orotidine 5-phosphate + Diphosphate | cytosol | 2.4.2.10 | C0L91_RS02730 | -
cytidine kinase (dCTP:Cytidine) | Cytidine + dCTP => CMP + dCDP + H+ | cytosol | 2.7.1.48 | C0L91_RS01930 | -
cytidine kinase (dUTP:Cytidine) | Cytidine + dUTP => CMP + dUDP + H+ | cytosol | 2.7.1.48 | C0L91_RS01930 | -
cytidine kinase (dATP:Cytidine) | Cytidine + dATP => CMP + dADP + H+ | cytosol | 2.7.1.48 | C0L91_RS01930 | -
cytidine kinase (dGTP:Cytidine) | Cytidine + dGTP => CMP + dGDP + H+ | cytosol | 2.7.1.48 | C0L91_RS01930 | -
cytidine kinase (dTTP:Cytidine) | Cytidine + dTTP => CMP + dTDP + H+ | cytosol | 2.7.1.48 | C0L91_RS01930 | -
uridine kinase (UTP:Uridine) | Uridine + UTP => H+ + UDP + UMP | cytosol | 2.7.1.48 | C0L91_RS01930 | -
uridine kinase (dCTP:Uridine) | dCTP + Uridine => dCDP + H+ + UMP | cytosol | 2.7.1.48 | C0L91_RS01930 | -
uridine kinase (dUTP:Uridine) | dUTP + Uridine => dUDP + H+ + UMP | cytosol | 2.7.1.48 | C0L91_RS01930 | -
uridine kinase (dATP:Uridine) | dATP + Uridine => dADP + H+ + UMP | cytosol | 2.7.1.48 | C0L91_RS01930 | -
uridine kinase (dGTP:Uridine) | dGTP + Uridine => dGDP + H+ + UMP | cytosol | 2.7.1.48 | C0L91_RS01930 | -
uridine kinase (dTTP:Uridine) | dTTP + Uridine => dTDP + H+ + UMP | cytosol | 2.7.1.48 | C0L91_RS01930 | -

Subsystem: Pyrimidine synthesis